One subsystem of Desulfovibrio_1 (cgj-tang/MAMBO_MCMC_run), a genome-scale metabolic model of Nitratidesulfovibrio vulgaris DP4: 5 reactions and 6 genes.
The model file names no subsystems; reactions are grouped by the subsystem or pathway that their identifiers have in BiGG, VMH, KEGG or MetaCyc, so a group may be only a fragment of its pathway.

1. acetaldehyde:NAD+ oxidoreductase (CoA-acetylating), EC 1.2.1.10
   NAD + CoA + Acetaldehyde <-> NADH + Acetyl-CoA + H+  (cytosol_0)
   Genes: (fig|391774.8.peg.1026) or (fig|391774.8.peg.1016)

2. 2 Hydroxy 6 oxonona 2 4 diene 1 9 dioate succinylhydrolase, EC 3.7.1.-, 3.7.1.14
   H2O + 2-Hydroxy-6-oxonona-2,4-diene-1,9-dioate -> Succinate + H+ + Oxopent-4-enoate  (cytosol_0)
   Genes: fig|391774.8.peg.374

3. L phenylalanine carboxy lyase phenylethylamine forming, EC 4.1.1.28, 4.1.1.53
   L-Phenylalanine + H+ -> CO2 + Phenethylamine  (cytosol_0)
   Genes: fig|391774.8.peg.2337

4. 2-hydroxy-6-ketononotrienedioate hydrolase, EC 3.7.1.-, 3.7.1.14
   H2O + 2-Hydroxy-6-ketononatrienedioate -> H+ + Fumarate + Oxopent-4-enoate  (cytosol_0)
   Genes: fig|391774.8.peg.374

5. L-Phenylalanine:2-oxoglutarate aminotransferase, EC 2.6.1.1, 2.6.1.5, 2.6.1.57
   2-Oxoglutarate + L-Phenylalanine <-> L-Glutamate + Phenylpyruvate  (cytosol_0)
   Genes: (fig|391774.8.peg.2363) or ((fig|391774.8.peg.2177) and (fig|391774.8.peg.2177))

Subsystem: Phenylalanine metabolism